One subsystem of AGORA2 Enterococcus faecalis UAA907, a genome-scale metabolic model of Enterococcus faecalis UAA907, version 2.01: 11 reactions and 9 genes.

1. NAD Kinase, EC 2.7.1.23
   ATP + NAD+ => ADP + H+ + NADP+  (cytosol)
   Genes: SCS_RS14845

2. NAD kinase (dTTP), EC 2.7.1.23
   dTTP + NAD+ => dTDP + H+ + NADP+  (cytosol)
   Genes: SCS_RS14845

3. NADH peroxidase
   Hydrogen peroxide + H+ + NADH => 2 H2O + NAD+  (cytosol)
   Genes: SCS_RS12600

4. Purine-Nucleoside Phosphorylase, EC 2.4.2.-, 2.4.2.1
   phosphate + N-Ribosylnicotinamide <=> H+ + Nicotinamide + alpha-D-Ribose 1-phosphate  (cytosol)
   Genes: (SCS_RS04405 or SCS_RS04400) or SCS_RS04400

5. nicotinamidase, EC 3.5.1.19
   H2O + Nicotinamide => Nicotinate + Ammonium  (cytosol)
   Genes: SCS_RS16950

6. NAPRTase, EC 2.4.2.11
   H+ + Nicotinate + 5-Phospho-alpha-D-ribose 1-diphosphate => Nicotinate D-ribonucleotide + Diphosphate  (cytosol)
   Genes: SCS_RS14650

7. Nicotinate-Nucleotide Adenylyltransferase, EC 2.7.7.1, 2.7.7.18
   ATP + H+ + Nicotinate D-ribonucleotide => Deamino-NAD+ + Diphosphate  (cytosol)
   Genes: 1157376.3.2400_4.peg

8. NAD synthase (nh3), EC 6.3.1.5, 6.3.5.1
   ATP + Deamino-NAD+ + Ammonium => AMP + H+ + NAD+ + Diphosphate  (cytosol)
   Genes: 1157376.3.2221.peg

9. Nicotinate-nucleotide dimethylbenzimidazole phosphoribosyltransferase, EC 2.4.2.21
   5,6-Dimethylbenzimidazole + Nicotinate D-ribonucleotide => N1-(5-Phospho-alpha-D-ribosyl)-5,6-dimethylbenzimidazole + H+ + Nicotinate  (cytosol)

10. nucleotide phosphatase, EC 2.4.2.1
   H+ + Nicotinate + alpha-D-Ribose 1-phosphate <=> Nicotinate D-ribonucleoside + phosphate  (cytosol)
   Genes: SCS_RS04400 or SCS_RS04405

11. Nicotinate D-Ribonucleotide Phosphohydrolase, EC 3.1.3.-, 3.1.3.5
   H2O + Nicotinate D-ribonucleotide => Nicotinate D-ribonucleoside + phosphate  (cytosol)
   Genes: SCS_RS04000

Subsystem: NAD metabolism